Pyrimidine metabolism in an organism or community that the file does not name
Subsystem of TBE6-bin-03 (celawson87/reverseEcology), a genome-scale metabolic model of an organism or community that the file does not name. It holds 25 reactions and 32 genes.
The model file names no subsystems; reactions are grouped by the subsystem or pathway that their identifiers have in BiGG, VMH, KEGG or MetaCyc, so a group may be only a fragment of its pathway.

1. ATP:CMP phosphotransferase, EC 2.7.4.14, 2.7.4.25
   ATP + CMP + H+ <=> ADP + CDP  (cytosol)
   Genes: TBE6-bin-03_CDS_1928 or TBE6-bin-03_CDS_2130

2. 2'-Deoxycytidine diphosphate:oxidized-thioredoxin 2'-oxidoreductase, EC 1.17.4.1
   CDP + trdrd => H2O + dCDP + trdox  (cytosol)
   Genes: TBE6-bin-03_CDS_1460 or (TBE6-bin-03_CDS_1461 or TBE6-bin-03_CDS_2087)

3. ATP dCDP phosphotransferase, EC 2.7.4.6
   ATP + dCDP <=> ADP + dCTP  (cytosol)
   Genes: TBE6-bin-03_CDS_2308

4. dCTP aminohydrolase, EC 3.5.4.13
   H2O + H+ + dCTP => NH3 + dUTP  (cytosol)
   Genes: TBE6-bin-03_CDS_1644

5. ATP dUDP phosphotransferase, EC 2.7.4.6
   ATP + dUDP <=> ADP + dUTP  (cytosol)
   Genes: TBE6-bin-03_CDS_2308

6. dUTP nucleotidohydrolase, EC 3.6.1.19, 3.6.1.23
   H2O + dUTP => PPi + 2 H+ + dUMP  (cytosol)
   Genes: TBE6-bin-03_CDS_1321 or TBE6-bin-03_CDS_1812

7. ATP dUMP phosphotransferase, EC 2.7.4.4, 2.7.4.9
   ATP + H+ + dUMP <=> ADP + dUDP  (cytosol)
   Genes: TBE6-bin-03_CDS_2526

8. 5,10-Methylenetetrahydrofolate:dUMP C-methyltransferase, EC 2.1.1.45
   5-10-Methylenetetrahydrofolate + dUMP => dTMP + Dihydrofolate  (cytosol)
   Genes: TBE6-bin-03_CDS_1390

9. ATP dCMP phosphotransferase, EC 2.7.4.14, 2.7.4.25
   ATP + H+ + dCMP <=> ADP + dCDP  (cytosol)
   Genes: TBE6-bin-03_CDS_2130 or TBE6-bin-03_CDS_1928

10. NADPH oxidized thioredoxin oxidoreductase, EC 1.6.4.5, 1.8.1.9
   NADPH + H+ + trdox <=> NADP + trdrd  (cytosol)
   Genes: TBE6-bin-03_CDS_1391

11. 2 Deoxyuridine 5 diphosphate oxidized thioredoxin 2 oxidoreductase, EC 1.17.4.1
   UDP + trdrd => H2O + dUDP + trdox  (cytosol)
   Genes: TBE6-bin-03_CDS_1460 or (TBE6-bin-03_CDS_1461 or TBE6-bin-03_CDS_2087)

12. ATP CDP phosphotransferase, EC 2.7.4.6
   ATP + CDP <=> ADP + CTP  (cytosol)
   Genes: TBE6-bin-03_CDS_2308

13. UTP:ammonia ligase(ADP-forming), EC 6.3.4.2
   ATP + NH3 + UTP <=> ADP + Phosphate + CTP + 2 H+  (cytosol)
   Genes: TBE6-bin-03_CDS_1379 or TBE6-bin-03_CDS_567

14. CTP aminohydrolase, EC 3.5.4.13
   H2O + CTP + H+ => NH3 + UTP  (cytosol)
   Genes: TBE6-bin-03_CDS_1644

15. UTP L glutamine amido ligase ADP forming, EC 6.3.4.2
   H2O + ATP + L-Glutamine + UTP => ADP + Phosphate + L-Glutamate + CTP + 2 H+  (cytosol)
   Genes: TBE6-bin-03_CDS_1379 or TBE6-bin-03_CDS_567

16. ATP UDP phosphotransferase, EC 2.7.4.6
   ATP + UDP <=> ADP + UTP  (cytosol)
   Genes: TBE6-bin-03_CDS_2308

17. orotidine 5 phosphate carboxy lyase UMP forming, EC 4.1.1.23
   H+ + Orotidylic acid => CO2 + UMP  (cytosol)
   Genes: TBE6-bin-03_CDS_2175

18. ATP UMP phosphotransferase, EC 2.7.4.14, 2.7.4.22, 2.7.4.4
   ATP + H+ + UMP <=> ADP + UDP  (cytosol)
   Genes: TBE6-bin-03_CDS_2526

19. (S)-Dihydroorotate amidohydrolase, EC 3.5.2.3
   H2O + S-Dihydroorotate <=> H+ + N-Carbamoyl-L-aspartate  (cytosol)
   Genes: TBE6-bin-03_CDS_2352

20. ITP:cytidine 5'-phosphotransferase, EC 2.7.1.48
   ITP + Cytidine <=> CMP + H+ + IDP  (cytosol)
   Genes: TBE6-bin-03_CDS_1928 or TBE6-bin-03_CDS_2130

21. uracil hydro lyase adding D ribose 5 phosphatepseudouridine 5 phosphate forming, EC 3.2.-.-, 4.2.1.70
   Uracil + ribose-5-phosphate => H2O + Pseudouridine 5'-phosphate  (cytosol)
   Genes: (TBE6-bin-03_CDS_2036 or TBE6-bin-03_CDS_1625 or TBE6-bin-03_CDS_1624) or (TBE6-bin-03_CDS_2535 and (TBE6-bin-03_CDS_1896 or TBE6-bin-03_CDS_1895) and TBE6-bin-03_CDS_2486)

22. hydrogen carbonate L glutamine amido ligase ADP forming carbamate phosphorylating, EC 6.3.5.5
   H2O + 2 ATP + L-Glutamine + H2CO3 => 2 ADP + Phosphate + L-Glutamate + 2 H+ + Carbamoylphosphate  (cytosol)
   Genes: (TBE6-bin-03_CDS_386 or TBE6-bin-03_CDS_1262 or TBE6-bin-03_CDS_1658) and (TBE6-bin-03_CDS_1659 or TBE6-bin-03_CDS_1263 or TBE6-bin-03_CDS_1670)

23. Deoxycytidine aminohydrolase, EC 3.5.4.14, 3.5.4.5
   H2O + H+ + Deoxycytidine => NH3 + Deoxyuridine  (cytosol)
   Genes: TBE6-bin-03_CDS_1771 or TBE6-bin-03_CDS_1173 or TBE6-bin-03_CDS_2480

24. ATP dTDP phosphotransferase, EC 2.7.4.6
   ATP + dTDP <=> ADP + TTP  (cytosol)
   Genes: TBE6-bin-03_CDS_2308

25. Cytidine aminohydrolase, EC 3.5.4.5
   H2O + H+ + Cytidine => NH3 + Uridine  (cytosol)
   Genes: TBE6-bin-03_CDS_1173 or TBE6-bin-03_CDS_1771 or TBE6-bin-03_CDS_2480

Genes: TBE6-bin-03_CDS_1928, TBE6-bin-03_CDS_2130, TBE6-bin-03_CDS_2308, TBE6-bin-03_CDS_2175, TBE6-bin-03_CDS_2352, TBE6-bin-03_CDS_2036, TBE6-bin-03_CDS_1625, TBE6-bin-03_CDS_1624, TBE6-bin-03_CDS_2535, TBE6-bin-03_CDS_1896, TBE6-bin-03_CDS_1895, TBE6-bin-03_CDS_2486, TBE6-bin-03_CDS_1379, TBE6-bin-03_CDS_567, TBE6-bin-03_CDS_1644, TBE6-bin-03_CDS_386, TBE6-bin-03_CDS_1262, TBE6-bin-03_CDS_1658, TBE6-bin-03_CDS_1659, TBE6-bin-03_CDS_1263, TBE6-bin-03_CDS_1670, TBE6-bin-03_CDS_2526, TBE6-bin-03_CDS_1771, TBE6-bin-03_CDS_1173, TBE6-bin-03_CDS_2480, TBE6-bin-03_CDS_1460, TBE6-bin-03_CDS_1461, TBE6-bin-03_CDS_2087, TBE6-bin-03_CDS_1321, TBE6-bin-03_CDS_1812, TBE6-bin-03_CDS_1391, TBE6-bin-03_CDS_1390